Cecum.out.p_ctg.gfa.seq.fa.len.linear.fa.bin.762 (ParkinsonLab/ChickenGIT_modeling): CDP-6-deoxy-D-gulose biosynthesis
Organism: an organism or community that the file does not name
5 reactions and 2 genes.

- Glucose-1-phosphate ⇌ D-glucose-6-phosphate in the cytosol. alpha-D-Glucose 1-phosphate 1,6-phosphomutase (EC 5.4.2.2, 2.7.5.1), encoded by sequence_1_104231_102687. KEGG R08639; MetaNetX MNXR102548.
- Ribose 1-phosphate ⇌ ribose-5-phosphate in the cytosol. D-Ribose 1,5-phosphomutase (EC 5.4.2.7, 2.7.5.6), encoded by sequence_1_104231_102687 or sequence_2_1098782_1097604. MetaNetX MNXR106810.
- alpha-D-Hexose 1-phosphate ⇌ alpha-D-Hexose 6-phosphate in the cytosol. alpha-D-Hexose 1-phosphate 1,6-phosphomutase (EC 5.4.2.2, 2.7.5.1), encoded by sequence_1_104231_102687. KEGG R03319; MetaNetX MNXR108091.
- Glucose-1-phosphate ⇌ beta-D-Glucose 6-phosphate in the cytosol. alpha-D-glucose 1,6-phosphomutase (EC 5.4.2.2, 2.7.5.1), encoded by sequence_1_104231_102687.
- Ribose 1-phosphate ⇌ alpha-D-Ribose 5-phosphate in the cytosol. D-Ribose 1,5-phosphomutase (EC 5.4.2.7, 2.7.5.6), encoded by sequence_1_104231_102687 or sequence_2_1098782_1097604.